Parabacteroides_sp__ASF519_SEED_model (gregmedlock/bagm): Cysteine and methionine metabolism
Organism: Parabacteroides sp. ASF519
12 reactions and 15 genes.
The model file names no subsystems; reactions are grouped by the subsystem or pathway that their identifiers have in BiGG, VMH, KEGG or MetaCyc, so a group may be only a fragment of its pathway.

1. acetyl CoA L serine O acetyltransferase, EC 2.3.1.30
   Acetyl-CoA + L-Serine => CoA + O-Acetyl-L-serine  (cytosol_0)
   Genes: fig|1235803.3.peg.1793 or fig|1235803.3.peg.4688 or fig|1235803.3.peg.357

2. O3 acetyl L serine hydrogen sulfide 2 amino 2 carboxyethyltransferase, EC 2.5.1.47, 2.5.1.65
   H2S + O-Acetyl-L-serine => Acetate + L-Cysteine  (cytosol_0)
   Genes: fig|1235803.3.peg.4134

3. L Cysteine hydrogen sulfide lyase deaminating pyruvate forming, EC 4.1.99.1, 4.4.1.1, 4.4.1.28
   H2O + L-Cysteine => NH3 + Pyruvate + H+ + H2S  (cytosol_0)
   Genes: fig|1235803.3.peg.2247 or fig|1235803.3.peg.3281

4. 3-Mercaptopyruvate:cyanide sulfurtransferase, EC 2.8.1.2
   Sulfite + Mercaptopyruvate <=> Pyruvate + H2S2O3  (cytosol_0)
   Genes: fig|1235803.3.peg.3664

5. 3-sulfolactate bisulfite-lyase, EC 4.4.1.24
   3-Sulfolactate <=> Pyruvate + Sulfite  (cytosol_0)
   Genes: fig|1235803.3.peg.3101

6. O acetyl L homoserine acetate lyase L homocysteine forming
   H2S2O3 + O-Acetyl-L-homoserine + trdrd => Acetate + H+ + Sulfite + Homocysteine + trdox  (cytosol_0)
   Genes: fig|1235803.3.peg.4127 or fig|1235803.3.peg.5401 or fig|1235803.3.peg.3086

7. 5-Methyltetrahydrofolate:L-homocysteine S-methyltransferase, EC 2.1.1.13
   Homocysteine + 5-Methyltetrahydrofolate <=> L-Methionine + Tetrahydrofolate  (cytosol_0)
   Genes: fig|1235803.3.peg.3556

8. ATP L methionine S adenosyltransferase, EC 2.5.1.6
   H2O + ATP + L-Methionine => Phosphate + PPi + S-Adenosyl-L-methionine + H+  (cytosol_0)
   Genes: fig|1235803.3.peg.1125

9. S-Adenosyl-L-homocysteine hydrolase, EC 3.3.1.1
   H2O + S-Adenosyl-homocysteine <=> Homocysteine + Adenosine  (cytosol_0)
   Genes: fig|1235803.3.peg.2217

10. O4 succinyl L homoserine hydrogen sulfide S 3 amino 3 carboxypropyltransferase, EC 2.5.1.-, 2.5.1.48
   H2S + O-Succinyl-L-homoserine => Succinate + Homocysteine  (cytosol_0)
   Genes: fig|1235803.3.peg.3086 or fig|1235803.3.peg.5401 or fig|1235803.3.peg.4127

11. O acetyl L homoserine hydrogen sulfide S 3 amino 3 carboxypropyltransferase, EC 2.5.1.49, 4.2.99.10
   H2S + O-Acetyl-L-homoserine => Acetate + Homocysteine  (cytosol_0)
   Genes: fig|1235803.3.peg.4127 or fig|1235803.3.peg.5401 or fig|1235803.3.peg.3086

12. Succinyl-CoA:L-homoserine O-succinyltransferase, EC 2.3.1.46
   Succinyl-CoA + L-Homoserine => CoA + O-Succinyl-L-homoserine  (cytosol_0)
   Genes: fig|1235803.3.peg.518